One subsystem of AGORA2 Acinetobacter sp ATCC 27244, a genome-scale metabolic model of Acinetobacter sp ATCC 27244, version 2.01: 18 reactions and 5 genes.

1. Hydrolysis of L-alanyl-L-aspartate, EC 3.4.11.23
   L-alanyl-L-aspartate + Water <=> L-alanine + L-aspartate  (cytosol)
   Genes: (HMPREF0023_RS03955 or HMPREF0023_RS01305) or HMPREF0023_RS12205 or HMPREF0023_RS04805 or HMPREF0023_RS04255

2. Hydrolysis of L-alanyl-L-glutamine, EC 3.4.11.23
   L-alanyl-L-glutamine + Water <=> L-alanine + L-glutamine  (cytosol)
   Genes: (HMPREF0023_RS03955 or HMPREF0023_RS01305) or HMPREF0023_RS12205 or HMPREF0023_RS04805 or HMPREF0023_RS04255

3. Hydrolysis of L-alanyl-L-glutamate, EC 3.4.11.23
   L-alanyl-L-glutamate + Water <=> L-alanine + L-glutamate  (cytosol)
   Genes: (HMPREF0023_RS01305 or HMPREF0023_RS03955) or HMPREF0023_RS12205 or HMPREF0023_RS04805 or HMPREF0023_RS04255

4. Hydrolysis of L-alanylglycine, EC 3.4.11.23
   L-alanylglycine + Water <=> L-alanine + Glycine  (cytosol)
   Genes: (HMPREF0023_RS03955 or HMPREF0023_RS01305) or HMPREF0023_RS12205 or HMPREF0023_RS04805 or HMPREF0023_RS04255

5. Hydrolysis of L-alanyl-L-histidine, EC 3.4.11.23
   L-alanyl-L-histidine + Water <=> L-alanine + L-histidine  (cytosol)
   Genes: (HMPREF0023_RS01305 or HMPREF0023_RS03955) or HMPREF0023_RS12205 or HMPREF0023_RS04805 or HMPREF0023_RS04255

6. Hydrolysis of L-alanyl-L-leucine, EC 3.4.11.23
   L-alanyl-L-leucine + Water <=> L-alanine + L-leucine  (cytosol)
   Genes: (HMPREF0023_RS03955 or HMPREF0023_RS01305) or HMPREF0023_RS12205 or HMPREF0023_RS04805 or HMPREF0023_RS04255

7. Hydrolysis of L-alanyl-L-threonine, EC 3.4.11.23
   L-alanyl-L-threonine + Water <=> L-alanine + L-threonine  (cytosol)
   Genes: (HMPREF0023_RS03955 or HMPREF0023_RS01305) or HMPREF0023_RS12205 or HMPREF0023_RS04805 or HMPREF0023_RS04255

8. Hydrolysis of L-methionyl-L-alanine, EC 3.4.11.23
   Water + L-methionyl-L-alanine <=> L-alanine + L-methionine  (cytosol)
   Genes: (HMPREF0023_RS01305 or HMPREF0023_RS03955) or HMPREF0023_RS12205 or HMPREF0023_RS04805 or HMPREF0023_RS04255

9. Hydrolysis of Glycyl-L-methionine, EC 3.4.11.23
   Glycyl-L-methionine + Water <=> Glycine + L-methionine  (cytosol)
   Genes: (HMPREF0023_RS01305 or HMPREF0023_RS03955) or HMPREF0023_RS12205 or HMPREF0023_RS04805 or HMPREF0023_RS04255

10. Hydrolysis of Glycyl-L-asparagine, EC 3.4.11.23
   Glycyl-L-asparagine + Water <=> L-asparagine + Glycine  (cytosol)
   Genes: (HMPREF0023_RS01305 or HMPREF0023_RS03955) or HMPREF0023_RS12205 or HMPREF0023_RS04805 or HMPREF0023_RS04255

11. Hydrolysis of Glycyl-L-aspartate, EC 3.4.11.23
   Glycyl-L-aspartate + Water <=> L-aspartate + Glycine  (cytosol)
   Genes: (HMPREF0023_RS03955 or HMPREF0023_RS01305) or HMPREF0023_RS12205 or HMPREF0023_RS04805 or HMPREF0023_RS04255

12. Hydrolysis of Glycyl-L-glutamine, EC 3.4.11.23
   Glycyl-L-glutamine + Water <=> L-glutamine + Glycine  (cytosol)
   Genes: (HMPREF0023_RS03955 or HMPREF0023_RS01305) or HMPREF0023_RS12205 or HMPREF0023_RS04805 or HMPREF0023_RS04255

13. Hydrolysis of Glycyl-L-glutamate, EC 3.4.11.23
   Glycyl-L-glutamate + Water <=> L-glutamate + Glycine  (cytosol)
   Genes: (HMPREF0023_RS01305 or HMPREF0023_RS03955) or HMPREF0023_RS12205 or HMPREF0023_RS04805 or HMPREF0023_RS04255

14. Hydrolysis of Glycylleucine, EC 3.4.11.2
   Glycylleucine + Water <=> Glycine + L-leucine  (cytosol)
   Genes: (HMPREF0023_RS01305 or HMPREF0023_RS03955) or HMPREF0023_RS12205 or HMPREF0023_RS04805 or HMPREF0023_RS04255

15. Hydrolysis of Glycylphenylalanine, EC 3.4.11.2
   Glycylphenylalanine + Water <=> Glycine + L-phenylalanine  (cytosol)
   Genes: (HMPREF0023_RS01305 or HMPREF0023_RS03955) or HMPREF0023_RS12205 or HMPREF0023_RS04805 or HMPREF0023_RS04255

16. Hydrolysis of Prolylglycine, EC 3.4.13.18
   Glycylproline + Water <=> Glycine + L-proline  (cytosol)
   Genes: (HMPREF0023_RS01305 or HMPREF0023_RS03955) or HMPREF0023_RS12205 or HMPREF0023_RS04805 or HMPREF0023_RS04255

17. Hydrolysis of Glycyl-L-tyrosine, EC 3.4.11.23
   Glycyl-L-tyrosine + Water <=> Glycine + L-tyrosine  (cytosol)
   Genes: (HMPREF0023_RS01305 or HMPREF0023_RS03955) or HMPREF0023_RS12205 or HMPREF0023_RS04805 or HMPREF0023_RS04255

18. Gly-Cys aminopeptidase
   Gly-Cys + Water => L-cysteine + Glycine  (cytosol)
   Genes: (HMPREF0023_RS01305 or HMPREF0023_RS03955) or HMPREF0023_RS12205 or HMPREF0023_RS04805 or HMPREF0023_RS04255

Genes: HMPREF0023_RS03955, HMPREF0023_RS01305, HMPREF0023_RS12205, HMPREF0023_RS04805, HMPREF0023_RS04255

Subsystem: Peptide metabolism